Pathway: Inositol phosphate metabolism - Bdellovibrio bacteriovorus 109J
KEGG pathway bbac00562
Organism: Bdellovibrio bacteriovorus 109J (Prokaryotes > Bacteria > Bdellovibrionota > Bdellovibrio)
Derived from the reference map by orthology, which does not show that the pathway is active here.
Class: Metabolism > Carbohydrate metabolism

## Reactions
- 1D-myo-Inositol 3-phosphate => myo-Inositol. 1D-myo-Inositol 3-phosphate + H2O <=> myo-Inositol + Orthophosphate (R01187, EC 3.1.3.25). Catalysed by myo-inositol-1(or 4)-monophosphatase: EP01_01900.
- Inositol 1-phosphate => myo-Inositol. Inositol 1-phosphate + H2O <=> myo-Inositol + Orthophosphate (R01185, EC 3.1.3.25). Catalysed by myo-inositol-1(or 4)-monophosphatase: EP01_01900.
- 3-Oxopropanoate => Acetyl-CoA. 3-Oxopropanoate + CoA + NAD+ <=> Acetyl-CoA + CO2 + NADH + H+ (R00705, EC 1.2.1.18, 1.2.1.27). Catalysed by malonate-semialdehyde dehydrogenase (acetylating) / methylmalonate-semialdehyde dehydrogenase: EP01_03895.
- 3-Oxopropanoate => Acetyl-CoA. 3-Oxopropanoate + CoA + NADP+ <=> Acetyl-CoA + CO2 + NADPH + H+ (R00706, EC 1.2.1.18). Catalysed by malonate-semialdehyde dehydrogenase (acetylating) / methylmalonate-semialdehyde dehydrogenase: EP01_03895.
- Glycerone phosphate => D-Glyceraldehyde 3-phosphate. D-Glyceraldehyde 3-phosphate <=> Glycerone phosphate (R01015, EC 5.3.1.1). Catalysed by triosephosphate isomerase (TIM): EP01_15330.
- myo-Inositol 4-phosphate => myo-Inositol. myo-Inositol 4-phosphate + H2O <=> myo-Inositol + Orthophosphate (R01186, EC 3.1.3.25). Catalysed by myo-inositol-1(or 4)-monophosphatase: EP01_01900.
